One subsystem of BC (cumbof/muODE), a genome-scale metabolic model of an organism or community that the file does not name: 4 reactions and 4 genes.

1. ATP phosphohydrolase (protein-secreting), EC 7.1.2.2
   H2O + ATP → H+ + ADP + Phosphate  (cytosol)
   Genes: CP022412_2_2487 or CP022412_2_2891 or CP022412_2_2881
   KEGG R00086; MetaNetX MNXR96131

2. UDP-N-acetyl-D-glucosamine 2-epimerase, EC 5.1.3.14
   H2O + UDP-N-acetylglucosamine → UDP + N-Acetyl-D-mannosamine  (cytosol)
   KEGG R00414; MetaNetX MNXR105025

3. UDP-N-acetyl-D-glucosamine 2-epimerase, EC 5.1.3.14
   UDP-N-acetylglucosamine ⇌ UDP-N-acetyl-D-mannosamine  (cytosol)
   Genes: CP022412_2_2943
   MetaNetX MNXR105024

4. N-acetyl-D-mannosamine N-acetylmannosaminohydrolase, EC 5.1.3.14
   H2O + UDP-N-acetyl-D-mannosamine → UDP + N-Acetyl-D-mannosamine  (cytosol)
   Genes: CP022412_2_2943
   MetaNetX MNXR107680

Genes: CP022412_2_2487, CP022412_2_2891, CP022412_2_2881, CP022412_2_2943

Subsystem: poly(ribitol phosphate) wall teichoic acid biosynthesis II (S. aureus)